A KEGG organism pathway
Organism: Thermoanaerobacter sp. X513 (Prokaryotes > Bacteria > Clostridia > Thermoanaerobacter)
Genes are placed on KEGG's reference pathway by orthology. The organism may not use every step.

Reactions:
  1-Acyl-sn-glycerol 3-phosphate => Phosphatidate. Phosphatidate + CoA <=> 1-Acyl-sn-glycerol 3-phosphate + Acyl-CoA (R02241, EC 2.3.1.51). Catalysed by 1-acyl-sn-glycerol-3-phosphate acyltransferase: Thet_1295, Thet_0960, Thet_1969.
  Glycerol => sn-Glycerol 3-phosphate. ATP + Glycerol <=> ADP + sn-Glycerol 3-phosphate (R00847, EC 2.7.1.30). Catalysed by glycerol kinase: Thet_1896.
  Acyl phosphate + sn-Glycerol 3-phosphate => 1-Acyl-sn-glycerol 3-phosphate. Acyl phosphate + sn-Glycerol 3-phosphate <=> 1-Acyl-sn-glycerol 3-phosphate + Orthophosphate (R12241, EC 2.3.1.275). Catalysed by acyl phosphate:glycerol-3-phosphate acyltransferase: Thet_0955.
  1,2-Diacyl-sn-glycerol => Phosphatidate. ATP + 1,2-Diacyl-sn-glycerol <=> ADP + Phosphatidate (R02240, EC 2.7.1.107). Catalysed by diacylglycerol kinase (ATP): Thet_1563.
  Digalactosyl-diacylglycerol => 1,2-Diacyl-3-beta-D-galactosyl-sn-glycerol. Digalactosyl-diacylglycerol + H2O <=> 1,2-Diacyl-3-beta-D-galactosyl-sn-glycerol + D-Galactose (R04470, EC 3.2.1.22). Catalysed by alpha-galactosidase: Thet_1819.
  Glycerone => Glycerone phosphate. Phosphoenolpyruvate + Glycerone <=> Pyruvate + Glycerone phosphate (R01012, EC 2.7.1.121). Catalysed by phosphoenolpyruvate---glycerone phosphotransferase subunit DhaK: Thet_1025, Thet_1891; phosphoenolpyruvate---glycerone phosphotransferase subunit DhaL: Thet_1027, Thet_1890; phosphoenolpyruvate---glycerone phosphotransferase subunit DhaM: Thet_1024, Thet_1889.
  D-Glycerate => 2-Phospho-D-glycerate. D-Glycerate + ATP <=> 2-Phospho-D-glycerate + ADP (R08572, EC 2.7.1.165). Catalysed by glycerate 2-kinase: Thet_1040.
  Acyl-[acyl-carrier protein] => Acyl phosphate. Acyl-[acyl-carrier protein] + Orthophosphate <=> Acyl phosphate + Acyl-carrier protein (R12240, EC 2.3.1.274). Catalysed by phosphate acyltransferase: Thet_1173.

This pathway is Glycerolipid metabolism - Thermoanaerobacter sp. X513.
KEGG pathway thx00561
Class: Metabolism > Lipid metabolism
